One subsystem of Rectum.out.p_ctg.gfa.seq.fa.len.circular.fa.143 (ParkinsonLab/ChickenGIT_modeling), a genome-scale metabolic model of an organism or community that the file does not name: 13 reactions and 3 genes.

1. Adenosine:phosphate alpha-D-ribosyltransferase, EC 2.4.2.1
   Phosphate + Adenosine <-> Ribose 1-phosphate + Adenine  (cytosol)
   Genes: Rectum_out_p_ctg_gfa_seq_fa_len_circular_1139362_1140063
   KEGG R01561; MetaNetX MNXR103343

2. Deoxyadenosine:orthophosphate ribosyltransferase, EC 2.4.2.1
   Phosphate + Deoxyadenosine <-> Adenine + deoxyribose-1-phosphate  (cytosol)
   Genes: Rectum_out_p_ctg_gfa_seq_fa_len_circular_1139362_1140063
   KEGG R02557; MetaNetX MNXR103344

3. Deoxyguanosine:orthophosphate ribosyltransferase, EC 2.4.2.2, 2.4.2.4
   Phosphate + Deoxyguanosine <-> deoxyribose-1-phosphate + Guanine  (cytosol)
   Genes: Rectum_out_p_ctg_gfa_seq_fa_len_circular_1139362_1140063 or Rectum_out_p_ctg_gfa_seq_fa_len_circular_237673_238911
   KEGG R01969; MetaNetX MNXR103346

4. guanosine:phosphate alpha-D-ribosyltransferase, EC 2.4.2.1
   Phosphate + Guanosine <-> Ribose 1-phosphate + Guanine  (cytosol)
   Genes: Rectum_out_p_ctg_gfa_seq_fa_len_circular_1139362_1140063
   KEGG R02147; MetaNetX MNXR103345

5. D-Ribose 1,5-phosphomutase, EC 5.4.2.2, 2.7.5.1
   Ribose 1-phosphate <-> ribose-5-phosphate  (cytosol)
   Genes: Rectum_out_p_ctg_gfa_seq_fa_len_circular_1515842_1517401
   MetaNetX MNXR106810

6. inosine:phosphate alpha-D-ribosyltransferase, EC 2.4.2.1
   Phosphate + Inosine <-> Ribose 1-phosphate + HYXN  (cytosol)
   Genes: Rectum_out_p_ctg_gfa_seq_fa_len_circular_1139362_1140063
   KEGG R01863; MetaNetX MNXR103347

7. Deoxyinosine:orthophosphate ribosyltransferase, EC 2.4.2.2, 2.4.2.4
   Phosphate + Deoxyinosine <-> deoxyribose-1-phosphate + HYXN  (cytosol)
   Genes: Rectum_out_p_ctg_gfa_seq_fa_len_circular_1139362_1140063 or Rectum_out_p_ctg_gfa_seq_fa_len_circular_237673_238911
   KEGG R02748; MetaNetX MNXR103348

8. deoxyuridine:orthophosphate 2-deoxy-D-ribosyltransferase, EC 2.4.2.2, 2.4.2.4
   Phosphate + Deoxyuridine <-> Uracil + deoxyribose-1-phosphate  (cytosol)
   Genes: Rectum_out_p_ctg_gfa_seq_fa_len_circular_1139362_1140063 or Rectum_out_p_ctg_gfa_seq_fa_len_circular_237673_238911
   KEGG R02484; MetaNetX MNXR97818

9. purine-nucleoside:phosphate ribosyltransferase, EC 2.4.2.1
   Phosphate + Nebularine <-> Ribose 1-phosphate + Purine  (cytosol)
   Genes: Rectum_out_p_ctg_gfa_seq_fa_len_circular_1139362_1140063
   KEGG R08368; MetaNetX MNXR103350

10. D-Ribose 1,5-phosphomutase, EC 5.4.2.2, 2.7.5.1
   Ribose 1-phosphate <-> alpha-D-Ribose 5-phosphate  (cytosol)
   Genes: Rectum_out_p_ctg_gfa_seq_fa_len_circular_1515842_1517401

11. N-Ribosylnicotinamide:orthophosphate ribosyltransferase, EC 2.4.2.1
   Phosphate + N-Ribosylnicotinamide -> H+ + Ribose 1-phosphate + Nicotinamide  (cytosol)
   Genes: Rectum_out_p_ctg_gfa_seq_fa_len_circular_1139362_1140063
   KEGG R02294; MetaNetX MNXR103048

12. Nicotinate D-ribonucleoside:orthophosphate ribosyltransferase, EC 2.4.2.1
   Phosphate + Nicotinate D-ribonucleoside -> H+ + Ribose 1-phosphate + Niacin  (cytosol)
   Genes: Rectum_out_p_ctg_gfa_seq_fa_len_circular_1139362_1140063
   KEGG R02295; MetaNetX MNXR102011

13. Xanthosine:orthophosphate ribosyltransferase, EC 2.4.2.1
   Phosphate + Xanthosine -> Ribose 1-phosphate + XAN  (cytosol)
   Genes: Rectum_out_p_ctg_gfa_seq_fa_len_circular_1139362_1140063
   KEGG R02297; MetaNetX MNXR103349

Genes: Rectum_out_p_ctg_gfa_seq_fa_len_circular_1515842_1517401, Rectum_out_p_ctg_gfa_seq_fa_len_circular_1139362_1140063, Rectum_out_p_ctg_gfa_seq_fa_len_circular_237673_238911

Subsystem: purine ribonucleosides degradation